One subsystem of reduced_model_S40 (LewisLabUCSD/iCHO3K), a genome-scale metabolic model of an organism or community that the file does not name: 41 reactions and 59 genes.

reaction | equation | compartment | EC | gene rule | PMID
pcorem3 transport | (galnac)1 (glcnac)1 (man)1 (ser/thr)1-Phosphate [endoplasmic reticulum] => (galnac)1 (glcnac)1 (man)1 (ser/thr)1-Phosphate [Golgi apparatus] | several | - | Sar1b or (Sar1a and Sec13 and Sec31a) or (Sec31b and Sec23a) or (Sec23b and Sec24c) or Sec24a or Sec24b or Sec24d | -
protein-O-mannose CDP-ribitoltransferase | (galnac)1 (glcnac)1 (man)1 (ser/thr)1-Phosphate + cdp-ribitol => rbtlpgalnmser + CDP | Golgi apparatus | - | Fktn | -
protein-O-mannose CDP-ribitoltransferase | cdp-ribitol + rbtlpgalnmser => CDP + rbtlprbtlpgalnmser | Golgi apparatus | - | LOC113837384 | -
UDP-D-Xylose:Ribitol-5-Phosphate Beta1,4-Xylosyltransferase | udp-d-xylose + rbtlprbtlpgalnmser => udp c9h11n2o12p2 + xylrbtlprbtlpgalnmser | Golgi apparatus | - | Rxylt1 | -
UDP-GlcNAc:BetaGal Beta-1,3-N-Acetylglucosaminyltransferase | udp-n-acetyl-d-glucosamine + xylrbtlprbtlpgalnmser => udp c9h11n2o12p2 + nxylrbtlprbtlpgalnmser | Golgi apparatus | - | B3gnt2 or B3gnt4 or B3gnt3 | -
LARGE Xylosyl- And Glucuronyltransferase | nxylrbtlprbtlpgalnmser + udp-d-xylose => udp c9h11n2o12p2 + alpha dystroglycan | Golgi apparatus | - | Large1 or Large2 | -
Galactosylceramide Sulfotransferase | d-galactosyl-n-acylsphingosine + 3'-phosphoadenosine 5'-phosphosulfate; (2r,3s,4r,5r)-5-(6-amino-9h-purin-9-yl)-4-hydroxy-2-({[(sulfonatooxy)phosphinato]oxy}methyl)oxolan-3-yl phosphate => H+ + sulfatide galactocerebroside + adenosine 3',5'-bismonophosphate | lysosome | - | Gal3st1 | -
Galactosylceramidase | h2o + d-galactosyl-n-acylsphingosine => d-glucose + n-acylsphingosine | lysosome | - | Galc | -
Beta-Galactoside Alpha-2, 3-Sialyltransferase | cmp-n-acetylneuraminate + gibberellin a1(1-) => H+ + cmp c9h12n3o8p + gm1b | cytosol | - | LOC113830741 or St3gal4 or St3gal2 | -
HMR 0823 | cmp-n-acetylneuraminate + gm1b => H+ + cmp c9h12n3o8p + n-acetylneuraminosyl-d-galactosyl-n-acetyl-d-galactosaminyl-(n-acetylneuraminosyl)-d-galactosyl-d-glucosylceramide dianion | cytosol | - | St6galnac5 or St6galnac4 or St6galnac6 or St6galnac3 | -
Beta-Galactosidase | h2o + gibberellin a1(1-) => d-galactose + gibberellin a2 | cytosol | - | Lct or Glb1l or Glb1 | -
Lactosylceramide Alpha-2, 3-Sialyltransferase | cmp-n-acetylneuraminate + gibberellin a2 => H+ + cmp c9h12n3o8p + n-acetyl-beta-d-galactosaminyl-(1->4)-[alpha-n-acetylneuraminosyl-(2->3)]-beta-d-galactosyl-beta-d-glucosyl-(1<->1)-ceramide anion | cytosol | - | LOC113836690 or St3gal5 | -
Beta-N-Acetylhexosaminidase | h2o + n-acetyl-beta-d-galactosaminyl-(1->4)-[alpha-n-acetylneuraminosyl-(2->3)]-beta-d-galactosyl-beta-d-glucosyl-(1<->1)-ceramide anion => n-acetyl-d-galactosamine + alpha-n-acetylneuraminosyl-(2->3)-beta-d-galactosyl-(1->4)-beta-d-glucosylceramide(1-); gm3 | cytosol | - | LOC100756663 or LOC100756951 or LOC100766960 or Hexd or Hexa | -
Exo-Alpha-Sialidase | h2o + alpha-n-acetylneuraminosyl-(2->3)-beta-d-galactosyl-(1->4)-beta-d-glucosylceramide(1-); gm3 => n-acetylneuraminate + galactosyl glucosyl ceramide | cytosol | - | Neu2 or Neu3 or Neu4 or Neu1 | -
GapFill-R04018 | n-acetylneuraminate + d-galactosyl-n-acylsphingosine <=> h2o + gm4-pool | cytosol | - | Neu3 or Neu2 or Neu1 or Neu4 | -
Lactosylceramide Alpha-2, 3-Sialyltransferase | cmp-n-acetylneuraminate + galactosyl glucosyl ceramide => H+ + cmp c9h12n3o8p + alpha-n-acetylneuraminosyl-(2->3)-beta-d-galactosyl-(1->4)-beta-d-glucosylceramide(1-); gm3 | cytosol | - | St3gal5 | -
Alpha-N-Acetylneuraminate Alpha-2, 8-Sialyltransferase | cmp-n-acetylneuraminate + alpha-n-acetylneuraminosyl-(2->3)-beta-d-galactosyl-(1->4)-beta-d-glucosylceramide(1-); gm3 => H+ + cmp c9h12n3o8p + gd3 | cytosol | - | St8sia1 | -
Alpha-N-Acetylneuraminate Alpha-2, 8-Sialyltransferase | cmp-n-acetylneuraminate + gd3 => H+ + cmp c9h12n3o8p + gt3 | cytosol | - | St8sia5 or St8sia1 | -
Lactosylceramide 1, 3-N-Acetyl-Beta-D-Glucosaminyltransferase | udp-n-acetyl-d-glucosamine + galactosyl glucosyl ceramide => H+ + udp c9h11n2o12p2 + lactotriaosylceramide | cytosol | - | B3gnt5 | -
HMR 0875 | udpgalactose + lactotriaosylceramide => H+ + udp c9h11n2o12p2 + paragloboside | cytosol | - | B4galt1 or B4galt2 or B4galt4 or B4galt3 | -
N-Acetyllactosaminide Beta-1, 3-N-Acetylglucosaminyltransferase | udp-n-acetyl-d-glucosamine + paragloboside => H+ + udp c9h11n2o12p2 + nlc5cer | cytosol | - | B3gnt2 or B4gat1 or B3gnt4 or B3gnt3 | -
HMR 0890 | udpgalactose + nlc5cer => H+ + udp c9h11n2o12p2 + nLc6Cer | cytosol | - | B4galt1 or B4galt2 or B4galt4 or B4galt3 | -
HMR_0898 | gdp-l-fucose + nLc6Cer => H+ + gdp c10h12n5o11p2 + vi2fuc-nlc6 | cytosol | - | Fut1 or LOC113836307 | -
Fucosylgalactoside 3-Alpha-Galactosyltransferase | udpgalactose + vi2fuc-nlc6 => H+ + udp c9h11n2o12p2 + (gal)4 (glc)1 (glcnac)2 (lfuc)1 (cer)1 (14) | cytosol | - | Abo or Abo | -
Lactosylceramide Alpha-2, 3-Sialyltransferase | cmp-n-acetylneuraminate + gibberellin a1(1-) => H+ + cmp c9h12n3o8p + ganglioside gm1 | cytosol | - | St3gal5 | -
Beta-Galactosidase | h2o + ganglioside gm1 => d-galactose + n-acetyl-beta-d-galactosaminyl-(1->4)-[alpha-n-acetylneuraminosyl-(2->3)]-beta-d-galactosyl-beta-d-glucosyl-(1<->1)-ceramide anion | cytosol | - | Lct or Glb1l or Glb1 | -
Beta-Galactoside Alpha-2, 3-Sialyltransferase | cmp-n-acetylneuraminate + ganglioside gm1 => H+ + cmp c9h12n3o8p + n-acetylneuraminosyl-d-galactosyl-n-acetyl-d-galactosaminyl-(n-acetylneuraminosyl)-d-galactosyl-d-glucosylceramide dianion | cytosol | - | LOC113830741 or St3gal4 or St3gal2 | -
Beta-Galactoside Alpha-2, 3-Sialyltransferase | cmp-n-acetylneuraminate + gd1b => H+ + cmp c9h12n3o8p + gt1b | cytosol | - | LOC113830741 or St3gal4 or St3gal2 | -
Alpha-N-Acetylneuraminate Alpha-2, 8-Sialyltransferase | cmp-n-acetylneuraminate + gt1a => H+ + cmp c9h12n3o8p + gq1b | cytosol | - | St8sia1 | -
Exo-Alpha-Sialidase | h2o + gq1b => n-acetylneuraminate + gt1b | cytosol | - | Neu2 or Neu3 or Neu1 | -
RE2677 | n-acylsphingosine + udpgalactose => H+ + udp c9h11n2o12p2 + d-galactosyl-n-acylsphingosine | cytosol | - | - | -
RE2677 | udpgalactose + n-acylsphingosine => H+ + udp c9h11n2o12p2 + d-galactosyl-n-acylsphingosine | Golgi apparatus | - | LOC100757466 | -
Alpha-Galactosidase | h2o + trihexosyl ceramide => d-galactose + galactosyl glucosyl ceramide | cytosol | - | Gla | -
Globotriaosylceramide 3-Beta-N-Acetylgalactosaminyltransferase | trihexosyl ceramide + udp-n-acetyl-d-galactosamine => H+ + udp c9h11n2o12p2 + globoside | cytosol | - | B3galnt1 | -
Beta-N-Acetylhexosaminidase | h2o + globoside => n-acetyl-d-galactosamine + trihexosyl ceramide | cytosol | - | LOC100756663 or LOC100756951 or LOC100766960 or Hexd or Hexa | -
Globoside Alpha-N-Acetylgalactosaminyltransferase | globoside + udp-n-acetyl-d-galactosamine => H+ + udp c9h11n2o12p2 + n-acetyl-d-galactosaminyl-n-acetyl-d-galactosaminyl-1,3-d-galactosyl-1,4-d-galactosyl-1,4-d-glucosylceramide | cytosol | - | Gbgt1 | -
Alpha-N-Acetylgalactosaminidase | h2o + n-acetyl-d-galactosaminyl-n-acetyl-d-galactosaminyl-1,3-d-galactosyl-1,4-d-galactosyl-1,4-d-glucosylceramide => n-acetyl-d-galactosamine + globoside | cytosol | - | Naga | -
Globotriaosylceramide 3-Beta-N-Acetylgalactosaminyltransferase | udp-n-acetyl-d-galactosamine + trihexosyl ceramide => H+ + udp c9h11n2o12p2 + globoside | lysosome | - | B3galnt1 | -
Beta-N-Acetylhexosaminidase | h2o + globoside => n-acetyl-d-galactosamine + trihexosyl ceramide | lysosome | - | LOC100756663 or LOC100756951 or LOC100766960 or Hexd or Hexa | -
HMR 0835 | gm2a + n-acetyl-beta-d-galactosaminyl-(1->4)-[alpha-n-acetylneuraminosyl-(2->3)]-beta-d-galactosyl-beta-d-glucosyl-(1<->1)-ceramide anion => gm2a:gm2-ganglioside | lysosome | - | Gm2a | -
Beta-N-Acetylhexosaminidase | h2o + gm2a:gm2-ganglioside => gm2a + n-acetyl-d-galactosamine + alpha-n-acetylneuraminosyl-(2->3)-beta-d-galactosyl-(1->4)-beta-d-glucosylceramide(1-); gm3 | lysosome | - | LOC100756663 or LOC100756951 or LOC100766960 or Hexd or Hexa | -

Genes: Large1, Large2, Sar1b, Sar1a, Sec13, Sec31a, Sec31b, Sec23a, Sec23b, Sec24c, Sec24a, Sec24b, Sec24d, LOC113837384, Fktn, B3gnt2, B3gnt4, B3gnt3, Rxylt1, Neu3, Neu2, Neu1, Neu4, Gal3st1, Galc, Gla, B3galnt1, LOC100756663, LOC100756951, LOC100766960, Hexd, Hexa, Gbgt1, Naga, LOC113830741, St3gal4, St3gal2, Lct, Glb1l, Glb1, St3gal5, St6galnac5, St6galnac4, St6galnac6, St6galnac3, Gm2a, St8sia1, LOC113836690, St8sia5, B3gnt5, B4galt1, B4galt2, B4galt4, B4galt3, B4gat1, Fut1, LOC113836307, Abo, LOC100757466

Subsystem: GLYCOSPHINGOLIPID METABOLISM